Pathway: Lipoic acid metabolism - Halomonas sp. M1
KEGG pathway hamz00785
Organism: Halomonas sp. M1 (Prokaryotes > Bacteria > other Gammaproteobacteria > Halomonas)
The steps and any description are KEGG's general ones. This genome's genes are matched to them by orthology.
Only part of this genome's gene assignments is listed here.
Class: Metabolism > Metabolism of cofactors and vitamins

Pyruvate oxidation, pyruvate => acetyl-CoA (module M00307, complete in this genome)
Step 1: Pyruvate + Thiamin diphosphate => 2-(alpha-Hydroxyethyl)thiamine diphosphate. Pyruvate + Thiamin diphosphate <=> 2-(alpha-Hydroxyethyl)thiamine diphosphate + CO2 (R00014, EC 1.2.4.1). Catalysed by pyruvate dehydrogenase E1 component: aceE (P8S55_07740), aceE (P8S55_09340).
Step 2: 2-(alpha-Hydroxyethyl)thiamine diphosphate + Enzyme N6-(lipoyl)lysine <=> [Dihydrolipoyllysine-residue acetyltransferase] S-acetyldihydrolipoyllysine + Thiamin diphosphate (R03270, EC 1.2.4.1). Catalysed by pyruvate dehydrogenase E1 component: aceE.
Step 3: [Dihydrolipoyllysine-residue acetyltransferase] S-acetyldihydrolipoyllysine => Acetyl-CoA + Enzyme N6-(dihydrolipoyl)lysine. Acetyl-CoA + Enzyme N6-(dihydrolipoyl)lysine <=> CoA + [Dihydrolipoyllysine-residue acetyltransferase] S-acetyldihydrolipoyllysine (R02569, EC 2.3.1.12). Catalysed by pyruvate dehydrogenase E2 component (dihydrolipoyllysine-residue acetyltransferase): aceF (P8S55_07735), aceF (P8S55_09345).
  Alternative to steps 1-3: Pyruvate => Acetyl-CoA. Pyruvate + CoA + NAD+ <=> Acetyl-CoA + CO2 + NADH + H+ (R00209, EC 1.2.1.104). Catalysed by pyruvate dehydrogenase E1 component: aceE; dihydrolipoyl dehydrogenase: P8S55_09750; pyruvate dehydrogenase E2 component (dihydrolipoyllysine-residue acetyltransferase): aceF.
Step 4: Enzyme N6-(dihydrolipoyl)lysine <=> Enzyme N6-(lipoyl)lysine. Enzyme N6-(dihydrolipoyl)lysine + NAD+ <=> Enzyme N6-(lipoyl)lysine + NADH + H+ (R07618, EC 1.8.1.4). Catalysed by dihydrolipoyl dehydrogenase: P8S55_09750.

Lipoic acid biosynthesis, plants and bacteria, octanoyl-ACP => dihydrolipoyl-E2/H (module M00881, complete in this genome)
Step 1: Octanoyl-[acp] => [Lipoyl-carrier protein E2]-N6-octanoyl-L-lysine. Octanoyl-[acp] + Lipoyl-carrier protein E2 <=> [Lipoyl-carrier protein E2]-N6-octanoyl-L-lysine + Acyl-carrier protein (R12427, EC 2.3.1.181). Catalysed by lipoyl(octanoyl) transferase: lipB (P8S55_00800).
Step 2: [Lipoyl-carrier protein E2]-N6-octanoyl-L-lysine => Enzyme N6-(dihydrolipoyl)lysine. [Lipoyl-carrier protein E2]-N6-octanoyl-L-lysine + [Fe-S] cluster scaffold protein carrying a [4Fe-4S]2+ cluster + 2 S-Adenosyl-L-methionine + 2 Reduced [2Fe-2S] ferredoxin + 8 H+ <=> Enzyme N6-(dihydrolipoyl)lysine + [Fe-S] cluster scaffold protein + 2 Hydrogen sulfide + 4 Fe2+ + 2 L-Methionine + 2 5'-Deoxyadenosine + 2 Oxidized [2Fe-2S] ferredoxin (R12423, EC 2.8.1.8). Catalysed by lipoyl synthase: lipA (P8S55_00805).
Step 3: From the substrate of step 1: Octanoyl-[acp] => [Glycine cleavage system H]-N6-octanoyl-L-lysine. Octanoyl-[acp] + Glycine cleavage system H <=> [Glycine cleavage system H]-N6-octanoyl-L-lysine + Acyl-carrier protein (R12428, EC 2.3.1.181). Catalysed by lipoyl(octanoyl) transferase: lipB.
Step 4: [Glycine cleavage system H]-N6-octanoyl-L-lysine => Dihydrolipoylprotein. [Glycine cleavage system H]-N6-octanoyl-L-lysine + [Fe-S] cluster scaffold protein carrying a [4Fe-4S]2+ cluster + 2 S-Adenosyl-L-methionine + 2 Reduced [2Fe-2S] ferredoxin + 8 H+ <=> Dihydrolipoylprotein + [Fe-S] cluster scaffold protein + 2 Hydrogen sulfide + 4 Fe2+ + 2 L-Methionine + 2 5'-Deoxyadenosine + 2 Oxidized [2Fe-2S] ferredoxin (R12424, EC 2.8.1.8). Catalysed by lipoyl synthase: lipA.

Glycine cleavage system (module M00621, complete in this genome)
Step 1: Glycine + Lipoylprotein <=> [Protein]-S8-aminomethyldihydrolipoyllysine + CO2 (R03425, EC 1.4.4.2). Catalysed by glycine cleavage system P protein (glycine dehydrogenase): gcvP (P8S55_02425).
Step 2: [Protein]-S8-aminomethyldihydrolipoyllysine + Tetrahydrofolate <=> Dihydrolipoylprotein + 5,10-Methylenetetrahydrofolate + Ammonia (R04125, EC 2.1.2.10). Catalysed by glycine cleavage system T protein (aminomethyltransferase): gcvT (P8S55_02410).
Step 3: Dihydrolipoylprotein <=> Lipoylprotein. Dihydrolipoylprotein + NAD+ <=> Lipoylprotein + NADH + H+ (R03815, EC 1.8.1.4). Catalysed by dihydrolipoyl dehydrogenase: P8S55_09750.
Step 4: From the substrate of step 2: Glycine + Tetrahydrofolate => Ammonia + 5,10-Methylenetetrahydrofolate. Glycine + Tetrahydrofolate + NAD+ <=> 5,10-Methylenetetrahydrofolate + Ammonia + CO2 + NADH + H+ (R01221, EC 1.4.1.27). Catalysed by glycine cleavage system P protein (glycine dehydrogenase): gcvP; dihydrolipoyl dehydrogenase: P8S55_09750; glycine cleavage system T protein (aminomethyltransferase): gcvT; glycine cleavage system H protein: gcvH (P8S55_02420).

Further reactions
  [Dihydrolipoyllysine-residue succinyltransferase] S-glutaryldihydrolipoyllysine => Enzyme N6-(dihydrolipoyl)lysine + Glutaryl-CoA. Glutaryl-CoA + Enzyme N6-(dihydrolipoyl)lysine <=> CoA + [Dihydrolipoyllysine-residue succinyltransferase] S-glutaryldihydrolipoyllysine (R02571, EC 2.3.1.61). Catalysed by 2-oxoglutarate dehydrogenase E2 component (dihydrolipoamide succinyltransferase): odhB (P8S55_05995).
  [Dihydrolipoyllysine-residue succinyltransferase] S-succinyldihydrolipoyllysine => Succinyl-CoA + Enzyme N6-(dihydrolipoyl)lysine. Succinyl-CoA + Enzyme N6-(dihydrolipoyl)lysine <=> CoA + [Dihydrolipoyllysine-residue succinyltransferase] S-succinyldihydrolipoyllysine (R02570, EC 2.3.1.61). Catalysed by 2-oxoglutarate dehydrogenase E2 component (dihydrolipoamide succinyltransferase): odhB.

Modules complete in this genome
  Glycine cleavage system (M00621)
  Pyruvate oxidation, pyruvate => acetyl-CoA (M00307)
  Lipoic acid biosynthesis, plants and bacteria, octanoyl-ACP => dihydrolipoyl-E2/H (M00881)
